Path2Models BMID000000141048: Porphyrin and chlorophyll metabolism
Organism: Yersinia pestis (strain Z176003)
20 reactions and 20 genes.
The model assigns no subsystems; reactions are grouped by the KEGG pathway of their KEGG reaction, so a group may be only a fragment of its pathway. Arrows are two-way because the pipeline did not curate directions.

- H2O + heme b + Farnesyl diphosphate ⇌ diphosphate(3-) + ferroheme o in the intracellular. protoheme IX farnesyltransferase (EC 2.5.1.-), encoded by YPZ3_2788.
- ATP + L-glutamate + tRNA(Glu) ⇌ diphosphate(3-) + AMP + L-glutamyl-tRNA(Glu) in the intracellular. L-glutamate:tRNA(Glu) ligase (AMP-forming) (EC 6.1.1.17, 6.1.1.24), encoded by YPZ3_2629.
- H(+) + NADPH + L-glutamyl-tRNA(Glu) ⇌ (S)-4-amino-5-oxopentanoic acid zwitterion + NADP(+) + tRNA(Glu) in the intracellular. L-glutamate-semialdehyde: NADP+ oxidoreductase(L-glutamyl-tRNA(Glu)-forming) (EC 1.2.1.70), encoded by YPZ3_1803.
- 5-aminolevulinate ⇌ (S)-4-amino-5-oxopentanoic acid zwitterion in the intracellular. (S)-4-Amino-5-oxopentanoate 4,5-aminomutase (EC 5.4.3.8), encoded by YPZ3_2986.
- 2 H(+) + heme b ⇌ Fe(2+) + Protoporphyrin in the intracellular. protoheme ferro-lyase (protoporphyrin-forming) (EC 4.99.1.1), encoded by YPZ3_2746.
- 4 H(+) + 4 Fe(2+) + dioxygen ⇌ 4 Fe(3+) + 2 H2O in the intracellular. Fe(II):oxygen oxidoreductase (EC 1.16.3.1), encoded by YPZ3_1937.
- H(+) + 2 H(+) + siroheme ⇌ Fe(2+) + sirohydrochlorin in the intracellular. S-Adenosyl-L-methionine:uroporphyrin-III C-methyltransferase (EC 4.99.1.4), encoded by YPZ3_0137 or YPZ3_2966.
- H(+) + NADH(2-) + sirohydrochlorin ⇌ NAD(+) + dihydrosirohydrochlorin in the intracellular. S-Adenosyl-L-methionine:uroporphyrin-III C-methyltransferase (EC 1.3.1.76, 2.1.1.107), encoded by YPZ3_0137 or YPZ3_2966.
- H(+) + 2 S-adenosyl-L-homocysteine + dihydrosirohydrochlorin ⇌ 2 S-adenosyl-L-methionine + uroporphyrinogen III(8-) in the intracellular. S-adenosyl-L-methionine:uroporphyrin-III C-methyltransferase (EC 2.1.1.107), encoded by YPZ3_0137 or YPZ3_2966 or YPZ3_3405.
- 2 CO(2) + 2 5'-deoxyadenosine + protoporphyrinogen(2-) + 2 L-methionine zwitterion ⇌ 2 S-adenosyl-L-methionine + coproporphyrinogen III(4-) in the intracellular. coproporphyrinogen-III:S-adenosyl-L-methionine oxidoreductase(decarboxylating) (EC 1.3.99.22), encoded by YPZ3_0020 or YPZ3_0247 or YPZ3_0781 or YPZ3_2671.
- 2 H(+) + dioxygen + coproporphyrinogen III(4-) ⇌ 2 CO(2) + 2 H2O + protoporphyrinogen(2-) in the intracellular. Coproporphyrinogen:oxygen oxidoreductase(decarboxylating) (EC 1.3.3.3), encoded by YPZ3_2671 or YPZ3_0020 or YPZ3_0247 or YPZ3_0781.
- 4 H(+) + uroporphyrinogen III(8-) ⇌ 4 CO(2) + coproporphyrinogen III(4-) in the intracellular. Uroporphyrinogen-III carboxy-lyase (EC 4.1.1.37), encoded by YPZ3_3295.
- 4 H(+) + uroporphyrinogen I ⇌ 4 CO(2) + coproporphyrinogen I in the intracellular. Uroporphyrinogen I carboxy-lyase (EC 4.1.1.37), encoded by YPZ3_3295.
- H2O + uroporphyrinogen III(8-) ⇌ preuroporphyrinogen(8-) in the intracellular. Hydroxymethylbilane hydro-lyase(cyclizing) (EC 4.2.1.75), encoded by YPZ3_3404.
- H2O + 4 porphobilinogen(1-) ⇌ 4 NH4(+) + preuroporphyrinogen(8-) in the intracellular. porphobilinogen:(4-[2-carboxyethyl]-3-[carboxymethyl]pyrrol-2-yl)methyltransferase (hydrolysing) (EC 2.5.1.61, 4.2.1.24, 4.3.1.8), encoded by YPZ3_3403.
- H(+) + 2 H2O + NAD(+) + 2 cob(II)alamin ⇌ 2 H(+) + NADH(2-) + 2 hydroxocobalamin in the intracellular. NADH:cob(III)alamine oxidoreductase (EC 1.16.1.3), encoded by YPZ3_3326.
- H(+) + 2 H2O + porphobilinogen(1-) ⇌ 2 5-aminolevulinate in the intracellular. 5-aminolevulinate hydro-lyase (adding 5-aminolevulinate and cyclizing; porphobilinogen-forming) (EC 4.2.1.24), encoded by YPZ3_3329.
- H2O + ATP + Co(2+) + hydrogenobyrinate a,c-diamide ⇌ 3 H(+) + ADP + phosphate + cob(II)yrinic acid a,c diamide(4-) in the intracellular. hydrogenobyrinic-acid-a,c-diamide:cobalt cobalt-ligase (ADP-forming) (EC 6.6.1.2), encoded by YPZ3_pMT0053.
- H(+) + ATP + Cob(I)yrinate a,c diamide ⇌ adenosylcob(III)yrinate a,c-diamide + triphosphate(4-) in the intracellular. ATP:cob(I)yrinic acid-a,c-diamide Cobeta-adenosyltransferase (EC 2.5.1.17), encoded by YPZ3_1638.
- H(+) + cob(I)inamide + ATP ⇌ triphosphate(4-) + adenosylcobinamide in the intracellular. ATP:cobinamide Cobeta-adenosyltransferase (EC 2.5.1.17), encoded by YPZ3_1638.

Genes: YPZ3_0020, YPZ3_0247, YPZ3_0781, YPZ3_2671, YPZ3_3326, YPZ3_2788, YPZ3_2746, YPZ3_1937, YPZ3_3295, YPZ3_3404, YPZ3_0137, YPZ3_2966, YPZ3_3405, YPZ3_3403, YPZ3_3329, YPZ3_2986, YPZ3_1803, YPZ3_2629, YPZ3_pMT0053, YPZ3_1638